Pathway: Sulfur cycle - Acetobacter senegalensis
KEGG pathway asz01320
Organism: Acetobacter senegalensis (Prokaryotes > Bacteria > Alphaproteobacteria > Acetobacter)
Projected from a reference pathway through KEGG orthologs, so not all of it need apply to this organism.
Class: Pathway map

Assimilatory sulfate reduction, sulfate => H2S (module M00176, complete in this genome):
(1) Sulfate => Adenylyl sulfate. ATP + Sulfate <=> Diphosphate + Adenylyl sulfate (R00529, EC 2.7.7.4). Catalysed by bifunctional enzyme CysN/CysC: cysN (ASN_3690); sulfate adenylyltransferase subunit 2: cysD (ASN_3691).
(2) Adenylyl sulfate => 3'-Phosphoadenylyl sulfate. ATP + Adenylyl sulfate <=> ADP + 3'-Phosphoadenylyl sulfate (R00509, EC 2.7.1.25). Catalysed by bifunctional enzyme CysN/CysC: cysN.
(3) 3'-Phosphoadenylyl sulfate => Sulfite. Thioredoxin + 3'-Phosphoadenylyl sulfate <=> Thioredoxin disulfide + Sulfite + Adenosine 3',5'-bisphosphate (R02021, EC 1.8.4.8). Catalysed by phosphoadenosine phosphosulfate reductase: cysH (ASN_3692).
(4) Sulfite => Hydrogen sulfide. Hydrogen sulfide + 3 NADP+ + 3 H2O <=> Sulfite + 3 NADPH + 3 H+ (R00858, EC 1.8.1.2). Catalysed by sulfite reductase (NADPH) flavoprotein alpha-component: ASN_3474; sulfite reductase (NADPH) hemoprotein beta-component: cysI (ASN_3685).

Further reactions:
  Hydrogen sulfide => L-Cysteine. O-Acetyl-L-serine + Hydrogen sulfide <=> L-Cysteine + Acetate (R00897, EC 2.5.1.47). Catalysed by cysteine synthase: cysB (ASN_2703), cysK (ASN_401).

Modules complete in this genome:
  Cysteine biosynthesis, serine => cysteine (M00021)
  Assimilatory sulfate reduction, sulfate => H2S (M00176)
